The Consensus Genome-Scale Metabolic Model of Yeast (hongzhonglu/digital_cell_course): Valine, leucine and isoleucine metabolism
Organism: Saccharomyces cerevisiae S288C
19 reactions and 9 genes.

1. 2-aceto-2-hydroxybutanoate synthase (r_0016), EC 2.2.1.6
   2-oxobutanoate + H+ + pyruvate -> (S)-2-acetyl-2-hydroxybutanoate + CO2  (mitochondrion)
   Genes: (ILV6 and ILV2) or ILV2
   Evidence: PMID 8972574
   KEGG R08648; MetaNetX MNXR95260

2. ketol-acid reductoisomerase (2-aceto-2-hydroxybutanoate) (r_0669), EC 1.1.1.86
   (S)-2-acetyl-2-hydroxybutanoate + H+ + NADPH -> (2R,3R)-2,3-dihydroxy-3-methylpentanoate + NADP(+)  (mitochondrion)
   Genes: ILV5
   Evidence: PMID 3027658
   MetaNetX MNXR100902

3. dihydroxy-acid dehydratase (2,3-dihydroxy-3-methylpentanoate) (r_0353), EC 4.2.1.9
   (2R,3R)-2,3-dihydroxy-3-methylpentanoate -> (S)-3-methyl-2-oxopentanoate + H2O  (mitochondrion)
   Genes: ILV3
   Evidence: PMID 14576278
   KEGG R05070; MetaNetX MNXR97359

4. isoleucine transaminase (r_0664), EC 2.6.1.42
   2-oxoglutarate + L-isoleucine <-> (S)-3-methyl-2-oxopentanoate + L-glutamate  (mitochondrion)
   Genes: BAT1
   Evidence: PMID 8798704
   KEGG R02199; MetaNetX MNXR96228

5. leucine transaminase (r_0700), EC 2.6.1.42
   2-oxoglutarate + L-leucine <-> 4-methyl-2-oxopentanoate + L-glutamate  (mitochondrion)
   Genes: BAT1
   Evidence: PMID 8798704
   KEGG R01090; MetaNetX MNXR96229

6. valine transaminase, mitochondiral (r_1088), EC 2.6.1.42
   2-oxoglutarate + L-valine <-> 3-methyl-2-oxobutanoate + L-glutamate  (mitochondrion)
   Genes: BAT1
   Evidence: PMID 9748245
   KEGG R01214; MetaNetX MNXR96230

7. 2-isopropylmalate synthase (r_0025), EC 2.3.3.13
   3-methyl-2-oxobutanoate + acetyl-CoA + H2O -> 2-isopropylmalate + CoA + H+  (mitochondrion)
   Genes: LEU4
   Evidence: PMID 6090272
   KEGG R01213; MetaNetX MNXR100879

8. 2-oxo-4-methyl-3-carboxypentanoate decarboxylation (r_0030), EC 2.6.1.42
   (2S)-2-isopropyl-3-oxosuccinate + H+ -> 4-methyl-2-oxopentanoate + CO2  (mitochondrion)
   KEGG R01652; MetaNetX MNXR102180

9. 3-isopropylmalate dehydratase (r_0060), EC 4.2.1.33
   (2R,3S)-3-isopropylmalate <-> 2-isopropylmaleic acid + H2O  (cytoplasm)
   Genes: LEU1
   Evidence: PMID 3071717
   KEGG R04001; MetaNetX MNXR100827

10. 2-isopropylmalate hydratase (r_0023), EC 4.2.1.33
   2-isopropylmaleic acid + H2O <-> 2-isopropylmalate  (cytoplasm)
   Genes: LEU1
   Evidence: PMID 3071717
   KEGG R03968; MetaNetX MNXR100826

11. 3-isopropylmalate dehydrogenase (r_0061), EC 1.1.1.85
   (2R,3S)-3-isopropylmalate + NAD -> (2S)-2-isopropyl-3-oxosuccinate + H+ + NADH  (cytoplasm)
   Genes: LEU2
   Evidence: PMID 6297759
   KEGG R04426; MetaNetX MNXR100878

12. 2-oxo-4-methyl-3-carboxypentanoate decarboxylation (r_0029), EC 2.6.1.42
   (2S)-2-isopropyl-3-oxosuccinate + H+ -> 4-methyl-2-oxopentanoate + CO2  (cytoplasm)
   KEGG R01652; MetaNetX MNXR102180

13. leucine transaminase (r_0699), EC 2.6.1.42
   2-oxoglutarate + L-leucine <-> 4-methyl-2-oxopentanoate + L-glutamate  (cytoplasm)
   Genes: BAT2
   Evidence: PMID 9748245
   KEGG R01090; MetaNetX MNXR96229

14. isoleucine transaminase (r_0663), EC 2.6.1.42
   2-oxoglutarate + L-isoleucine <-> (S)-3-methyl-2-oxopentanoate + L-glutamate  (cytoplasm)
   Genes: BAT2
   Evidence: PMID 8798704
   KEGG R02199; MetaNetX MNXR96228

15. valine transaminase (r_1087), EC 2.6.1.42
   2-oxoglutarate + L-valine <-> 3-methyl-2-oxobutanoate + L-glutamate  (cytoplasm)
   Genes: BAT2
   Evidence: PMID 9748245
   KEGG R01214; MetaNetX MNXR96230

16. acetolactate synthase (r_0097), EC 2.2.1.6
   H+ + 2 pyruvate -> 2-acetyllactic acid + CO2  (mitochondrion)
   Genes: (ILV6 and ILV2) or ILV2
   Evidence: PMID 8972574
   KEGG R00006; MetaNetX MNXR106335

17. acetohydroxy acid isomeroreductase (r_0096), EC 1.1.1.86
   2-acetyllactic acid + H+ + NADPH -> (R)-2,3-dihydroxy-3-methylbutanoate + NADP(+)  (mitochondrion)
   Genes: ILV5
   Evidence: PMID 8972574

18. dihydroxy-acid dehydratase (2,3-dihydroxy-3-methylbutanoate) (r_0352), EC 4.2.1.9
   (R)-2,3-dihydroxy-3-methylbutanoate -> 3-methyl-2-oxobutanoate + H2O  (mitochondrion)
   Genes: ILV3
   Evidence: PMID 14576278
   KEGG R04441; MetaNetX MNXR97358

19. (2R,3S)-3-methylmalate:NAD+ oxidoreductase (r_4581), EC 1.1.1.-, 1.1.1.85
   NAD + (2R,3S)-3-methylmalate -> 2-oxobutanoate + CO2 + NADH  (cytoplasm)
   KEGG R00994; MetaNetX MNXR106779
   Note: metabolites observed in metabolomics data (PR #156)

Genes: ILV6, ILV2, LEU1, LEU4, LEU2, ILV5, ILV3, BAT2, BAT1